AGORA 1.03 Bacteroides sp. 2_2_4: Glycerophospholipid metabolism
Organism: Bacteroides sp. 2_2_4
108 reactions and 25 genes.

1. 1-tetradecanoyl-sn-glycerol 3-phosphate O-acyltransferase (n-C12:0), EC 2.3.1.51
   1-acyl-sn-glycerol 3-phosphate(2-) + Dodecanoyl-ACP (n-C12:0ACP) → acyl carrier protein + 1,2-didodecanoyl-sn-glycerol 3-phosphate  (cytosol)
   Genes: 469590.5.peg.2090 or 469590.5.peg.958

2. 2-methylbutanoyl-CoA[acyl-carrier-protein] transferase
   2-methylbutanoyl-CoA(4-) + acyl carrier protein ⇌ 2-methylbutanoyl-ACP,2-methylbutyryl-ACP + CoA  (cytosol)
   Genes: 469590.5.peg.4561

3. 14-methyl-hexa-decanoyl-ACP[acyl-carrier-protein] transferase
   14-methyl-hexa-decanoyl-ACP + CoA ⇌ acyl carrier protein + fa12coa,Anteiso-C17:0 CoA Anteisoheptadecanoyl-CoA  (cytosol)
   Genes: 469590.5.peg.4561

4. 12-methyl-tetra-decanoyl-ACP[acyl-carrier-protein] transferase
   12-methyl-tetra-decanoyl-ACP + CoA ⇌ acyl carrier protein + fa4coa,Anteiso-C15:0 CoA Anteisopentadecanoyl-CoA  (cytosol)
   Genes: 469590.5.peg.4561

5. 2-methylpropionyl-CoA[acyl-carrier-protein] transferase
   acyl carrier protein + isobutyryl-CoA(4-) ⇌ 2-methylpropionyl-ACP,isobutyryl-ACP + CoA  (cytosol)
   Genes: 469590.5.peg.4561

6. 14-methyl-pentadecanoyl-ACP[acyl-carrier-protein] transferase
   14-methyl-pentadecanoyl-ACP + CoA ⇌ acyl carrier protein + fa6coa,Iso-C16:0 CoA Isohexadecanoyl-CoA  (cytosol)
   Genes: 469590.5.peg.4561

7. 15-methyl-hexa-decanoyl-ACP[acyl-carrier-protein] transferase
   15-methyl-hexa-decanoyl-ACP + CoA ⇌ acyl carrier protein + fa11coa, Iso-C17:0 CoA Isoheptadecanoyl-CoA  (cytosol)
   Genes: 469590.5.peg.4561

8. 13-methyl-tetra-decanoyl-ACP[acyl-carrier-protein] transferase
   13-methyl-tetra-decanoyl-ACP + CoA ⇌ acyl carrier protein + fa3coa,Iso-C15:0 CoA Isopentadecanoyl-CoA  (cytosol)
   Genes: 469590.5.peg.4561

9. 12-methyl-tridecanoyl-ACP[acyl-carrier-protein] transferase
   12-methyl-tridecanoyl-ACP + CoA ⇌ acyl carrier protein + fa1coa,Iso-C14:0 CoA Isotetradecanoyl-CoA  (cytosol)
   Genes: 469590.5.peg.4561

10. 3-methylbutanoyl-CoA[acyl-carrier-protein] transferase
   acyl carrier protein + Isovaleryl-CoA ⇌ 3-methylbutanoyl-ACP,isovaleryl-ACP + CoA  (cytosol)
   Genes: 469590.5.peg.4561

11. hexadecanoyl-ACP[acyl-carrier-protein] transferase
   CoA + Palmitoyl-ACP (n-C16:0ACP) ⇌ acyl carrier protein + Palmitoyl-CoA (n-C16:0CoA)  (cytosol)
   Genes: 469590.5.peg.4561

12. stearyl-ACP[acyl-carrier-protein] transferase
   CoA + Octadecanoyl-ACP (n-C18:0ACP) ⇌ acyl carrier protein + Stearoyl-CoA (n-C18:0CoA)  (cytosol)
   Genes: 469590.5.peg.4561

13. tetradecanoyl-ACP[acyl-carrier-protein] transferase
   CoA + Myristoyl-ACP (n-C14:0ACP) ⇌ acyl carrier protein + Tetradecanoyl-CoA (n-C14:0CoA)  (cytosol)
   Genes: 469590.5.peg.4561

14. myristoyl-1-acylglycerol-3-phosphate O-acyltransferase
   1-tetradecanoyl-sn-glycerol 3-phosphate + Tetradecanoyl-CoA (n-C14:0CoA) → CoA + 1,2-ditetradecanoyl-sn-glycerol 3-phosphate  (cytosol)
   Genes: 469590.5.peg.2090 or 469590.5.peg.958

15. CDP-diacylglycerol synthetase (n-C14:0), EC 2.7.7.41
   CTP + H+ + 1,2-ditetradecanoyl-sn-glycerol 3-phosphate → CDP-1,2-ditetradecanoylglycerol + Diphosphate  (cytosol)
   Genes: 469590.5.peg.2091 or 469590.5.peg.4145

16. Phosphatidylglycerol synthase (n-C14:0)
   CDP-1,2-ditetradecanoylglycerol + Glycerol 3-phosphate → CMP + H+ + Phosphatidylglycerophosphate (ditetradecanoyl, n-C14:0)  (cytosol)
   Genes: 469590.5.peg.2092 or 469590.5.peg.32

17. phosphatidylglycerol phosphate phosphatase (n-C14:0)
   H2O + Phosphatidylglycerophosphate (ditetradecanoyl, n-C14:0) → Phosphatidylglycerol (ditetradecanoyl, n-C14:0) + phosphate  (cytosol)
   Genes: 469590.5.peg.34

18. myristoyl-cardiolipin synthase
   2 Phosphatidylglycerol (ditetradecanoyl, n-C14:0) ⇌ cardiolipin (tetratetradecanoyl, n-C14:0) + Glycerol  (cytosol)
   Genes: 469590.5.peg.3219 or 469590.5.peg.4111

19. palmitoyl-cardiolipin synthase
   2 Phosphatidylglycerol (dihexadecanoyl, n-C16:0) ⇌ cardiolipin (tetrahexadecanoyl, n-C16:0) + Glycerol  (cytosol)
   Genes: 469590.5.peg.3219 or 469590.5.peg.4111

20. stearoyl-cardiolipin synthase
   2 Phosphatidylglycerol (dioctadecanoyl, n-C18:0) ⇌ cardiolipin (tetraoctadecanoyl, n-C18:0) + Glycerol  (cytosol)
   Genes: 469590.5.peg.3219 or 469590.5.peg.4111

21. anteisopentadecanoyl-cardiolipin synthase
   2 Phosphatidylglycerol (12-methyl-tetradecanoyl, anteiso-C15) ⇌ cardiolipin (12-methyl-tetradecanoyl, anteiso-C15) + Glycerol  (cytosol)
   Genes: 469590.5.peg.3219 or 469590.5.peg.4111

22. anteisoheptadecanoyl-cardiolipin synthase
   2 Phosphatidylglycerol (14-methyl-hexadecanoyl, anteiso-C17) ⇌ cardiolipin (14-methyl-hexadecanoyl, anteiso-C17) + Glycerol  (cytosol)
   Genes: 469590.5.peg.3219 or 469590.5.peg.4111

23. isotetradecanoyl-cardiolipin synthase
   2 Phosphatidylglycerol (12-methyltridecanoyl, iso-C14) ⇌ cardiolipin (12-methyl-tridecanoyl, iso-C14) + Glycerol  (cytosol)
   Genes: 469590.5.peg.3219 or 469590.5.peg.4111

24. isopentadecanoyl-cardiolipin synthase
   2 Phosphatidylglycerol (13-methyltetradecanoyl, iso-C15) ⇌ cardiolipin (13-methyl-tetradecanoyl, iso-C15) + Glycerol  (cytosol)
   Genes: 469590.5.peg.3219 or 469590.5.peg.4111

25. isohexadecanoyl-cardiolipin synthase
   2 Phosphatidylglycerol (14-methylpentadecanoyl, iso-C16) ⇌ cardiolipin (14-methyl-pentadecanoyl, iso-C16) + Glycerol  (cytosol)
   Genes: 469590.5.peg.3219 or 469590.5.peg.4111

26. isoheptadecanoyl-cardiolipin synthase
   2 Phosphatidylglycerol (15-methyl-hexadecanoyl, iso-C17) ⇌ cardiolipin (15-methyl-hexadecanoyl, iso-C17) + Glycerol  (cytosol)
   Genes: 469590.5.peg.3219 or 469590.5.peg.4111

27. Phosphatidylserine syntase (n-C14:0)
   CDP-1,2-ditetradecanoylglycerol + L-serine → CMP + H+ + phosphatidylserine (ditetradecanoyl, n-C14:0)  (cytosol)
   Genes: 469590.5.peg.4962

28. Phosphatidylserine decarboxylase (n-C14:0)
   H+ + phosphatidylserine (ditetradecanoyl, n-C14:0) → CO2 + phosphatidylethanolamine (ditetradecanoyl, n-C14:0)  (cytosol)
   Genes: 469590.5.peg.4963

29. stearoyl-1-acylglycerol-3-phosphate O-acyltransferase
   1-octadecanoyl-sn-glycerol 3-phosphate + Stearoyl-CoA (n-C18:0CoA) → CoA + 1,2-dioctadecanoyl-sn-glycerol 3-phosphate  (cytosol)
   Genes: 469590.5.peg.2090 or 469590.5.peg.958

30. CDP-diacylglycerol synthetase (n-C18:0), EC 2.7.7.41
   CTP + H+ + 1,2-dioctadecanoyl-sn-glycerol 3-phosphate → CDP-1,2-dioctadecanoylglycerol + Diphosphate  (cytosol)
   Genes: 469590.5.peg.2091 or 469590.5.peg.4145

31. Phosphatidylglycerol synthase (n-C18:0), EC 2.7.8.5
   CDP-1,2-dioctadecanoylglycerol + Glycerol 3-phosphate → CMP + H+ + Phosphatidylglycerophosphate (dioctadecanoyl, n-C18:0)  (cytosol)
   Genes: 469590.5.peg.2092 or 469590.5.peg.32

32. phosphatidylglycerol phosphate phosphatase (n-C18:0), EC 3.1.3.27
   H2O + Phosphatidylglycerophosphate (dioctadecanoyl, n-C18:0) → Phosphatidylglycerol (dioctadecanoyl, n-C18:0) + phosphate  (cytosol)
   Genes: 469590.5.peg.34

33. Phosphatidylserine syntase (n-C18:0), EC 2.7.8.8
   CDP-1,2-dioctadecanoylglycerol + L-serine → CMP + H+ + phosphatidylserine (dioctadecanoyl, n-C18:0)  (cytosol)
   Genes: 469590.5.peg.4962

34. Phosphatidylserine decarboxylase (n-C18:0), EC 4.1.1.65
   H+ + phosphatidylserine (dioctadecanoyl, n-C18:0) → CO2 + phosphatidylethanolamine (dioctadecanoyl, n-C18:0)  (cytosol)
   Genes: 469590.5.peg.4963

35. palmitoyl-1-acylglycerol-3-phosphate O-acyltransferase
   1-hexadecanoyl-sn-glycerol 3-phosphate + Palmitoyl-CoA (n-C16:0CoA) → CoA + 1,2-dihexadecanoyl-sn-glycerol 3-phosphate  (cytosol)
   Genes: 469590.5.peg.2090 or 469590.5.peg.958

36. CDP-diacylglycerol synthetase (n-C16:0), EC 2.7.7.41
   CTP + H+ + 1,2-dihexadecanoyl-sn-glycerol 3-phosphate → CDP-1,2-dihexadecanoylglycerol + Diphosphate  (cytosol)
   Genes: 469590.5.peg.2091 or 469590.5.peg.4145

37. Phosphatidylglycerol synthase (n-C16:0), EC 2.7.8.5
   CDP-1,2-dihexadecanoylglycerol + Glycerol 3-phosphate → CMP + H+ + Phosphatidylglycerophosphate (dihexadecanoyl, n-C16:0)  (cytosol)
   Genes: 469590.5.peg.2092 or 469590.5.peg.32

38. phosphatidylglycerol phosphate phosphatase (n-C16:0), EC 3.1.3.27
   H2O + Phosphatidylglycerophosphate (dihexadecanoyl, n-C16:0) → Phosphatidylglycerol (dihexadecanoyl, n-C16:0) + phosphate  (cytosol)
   Genes: 469590.5.peg.34

39. Phosphatidylserine syntase (n-C16:0), EC 2.7.8.8
   CDP-1,2-dihexadecanoylglycerol + L-serine → CMP + H+ + phosphatidylserine (dihexadecanoyl, n-C16:0)  (cytosol)
   Genes: 469590.5.peg.4962

40. Phosphatidylserine decarboxylase (n-C16:0), EC 4.1.1.65
   H+ + phosphatidylserine (dihexadecanoyl, n-C16:0) → CO2 + phosphatidylethanolamine (dihexadecanoyl, n-C16:0)  (cytosol)
   Genes: 469590.5.peg.4963

41. isotetradecanoyl-1-acylglycerol-3-phosphate O-acyltransferase
   1-isotetradecanoyl-sn-glycerol 3-phosphate (12-methyl-tridecanoyl, iso-C14) + fa1coa,Iso-C14:0 CoA Isotetradecanoyl-CoA → CoA + H+ + 1,2-diisotetradecanoyl-sn-glycerol 3-phosphate (12-methyl-tridecanoyl, iso-C14)  (cytosol)
   Genes: 469590.5.peg.2090 or 469590.5.peg.958

42. isotetradecanoyl-phosphatidate cytidylyltransferase
   CTP + H+ + 1,2-diisotetradecanoyl-sn-glycerol 3-phosphate (12-methyl-tridecanoyl, iso-C14) → CDP-1,2-diisotetradecanoylglycerol (12-methyl-tridecanoyl, iso-C14) + Diphosphate  (cytosol)
   Genes: 469590.5.peg.2091 or 469590.5.peg.4145

43. isotetradecanoyl-CDPdiacylglycerolsn-glycerol-3-phosphate 3-phosphatidyltransferase
   CDP-1,2-diisotetradecanoylglycerol (12-methyl-tridecanoyl, iso-C14) + Glycerol 3-phosphate → CMP + H+ + Phosphatidylglycerophosphate (12-methyltridecanoyl, iso-C14)  (cytosol)
   Genes: 469590.5.peg.2092 or 469590.5.peg.32

44. isotetradecanoyl-Phosphatidylglycerophosphate phosphohydrolase
   H2O + Phosphatidylglycerophosphate (12-methyltridecanoyl, iso-C14) → Phosphatidylglycerol (12-methyltridecanoyl, iso-C14) + phosphate  (cytosol)
   Genes: 469590.5.peg.34

45. isotetradecanoyl-CDPdiacylglycerol-serine O-phosphatidyltransferase
   CDP-1,2-diisotetradecanoylglycerol (12-methyl-tridecanoyl, iso-C14) + L-serine → CMP + H+ + Phosphatidylserine (12-methyl-tridecanoyl, iso-C14)  (cytosol)
   Genes: 469590.5.peg.4962

46. isotetradecanoyl-phosphatidylserine decarboxylase
   H+ + Phosphatidylserine (12-methyl-tridecanoyl, iso-C14) → CO2 + Phosphatidylethanolamine (12-methyl-tridecanoyl, iso-C14)  (cytosol)
   Genes: 469590.5.peg.4963

47. isopentadecanoyl-1-acylglycerol-3-phosphate O-acyltransferase
   1-isopentadecanoyl-sn-glycerol 3-phosphate (13-methyl-tetradecanoyl, iso-C15) + fa3coa,Iso-C15:0 CoA Isopentadecanoyl-CoA → CoA + H+ + 1,2-diisopentadecanoyl-sn-glycerol 3-phosphate (13-methyl-tetradecanoyl, iso-C15)  (cytosol)
   Genes: 469590.5.peg.2090 or 469590.5.peg.958

48. isopentadecanoyl-phosphatidate cytidylyltransferase
   CTP + H+ + 1,2-diisopentadecanoyl-sn-glycerol 3-phosphate (13-methyl-tetradecanoyl, iso-C15) → CDP-1,2-diisopentadecanoylglycerol (13-methyl-tetradecanoyl, iso-C15) + Diphosphate  (cytosol)
   Genes: 469590.5.peg.2091 or 469590.5.peg.4145

49. isopentadecanoyl-CDPdiacylglycerolsn-glycerol-3-phosphate 3-phosphatidyltransferase
   CDP-1,2-diisopentadecanoylglycerol (13-methyl-tetradecanoyl, iso-C15) + Glycerol 3-phosphate → CMP + H+ + Phosphatidylglycerophosphate (13-methyltetradecanoyl, iso-C15)  (cytosol)
   Genes: 469590.5.peg.2092 or 469590.5.peg.32

50. isopentadecanoyl-Phosphatidylglycerophosphate phosphohydrolase
   H2O + Phosphatidylglycerophosphate (13-methyltetradecanoyl, iso-C15) → Phosphatidylglycerol (13-methyltetradecanoyl, iso-C15) + phosphate  (cytosol)
   Genes: 469590.5.peg.34

51. isopentadecanoyl-CDPdiacylglycerol-serine O-phosphatidyltransferase
   CDP-1,2-diisopentadecanoylglycerol (13-methyl-tetradecanoyl, iso-C15) + L-serine → CMP + H+ + Phosphatidylserine (13-methyl-tetradecanoyl, iso-C15)  (cytosol)
   Genes: 469590.5.peg.4962

52. isopentadecanoyl-phosphatidylserine decarboxylase
   H+ + Phosphatidylserine (13-methyl-tetradecanoyl, iso-C15) → CO2 + Phosphatidylethanolamine (13-methyl-tetradecanoyl, iso-C15)  (cytosol)
   Genes: 469590.5.peg.4963

53. isoheptadecanoyl-1-acylglycerol-3-phosphate O-acyltransferase
   1-isoheptadecanoyl-sn-glycerol 3-phosphate (15-methyl-hexadecanoyl, iso-C17) + fa11coa, Iso-C17:0 CoA Isoheptadecanoyl-CoA → CoA + 1,2-diisoheptadecanoyl-sn-glycerol 3-phosphate (15-methyl-hexadecanoyl, iso-C17)  (cytosol)
   Genes: 469590.5.peg.2090 or 469590.5.peg.958

54. isoheptadecanoyl-phosphatidate cytidylyltransferase
   CTP + H+ + 1,2-diisoheptadecanoyl-sn-glycerol 3-phosphate (15-methyl-hexadecanoyl, iso-C17) → CDP-1,2-diisoheptadecanoylglycerol (15-methyl-hexadecanoyl, iso-C17) + Diphosphate  (cytosol)
   Genes: 469590.5.peg.2091 or 469590.5.peg.4145

55. isoheptadecanoyl-CDPdiacylglycerolsn-glycerol-3-phosphate 3-phosphatidyltransferase
   CDP-1,2-diisoheptadecanoylglycerol (15-methyl-hexadecanoyl, iso-C17) + Glycerol 3-phosphate → CMP + H+ + Phosphatidylglycerophosphate (15-methyl-hexadecanoyl, iso-C17)  (cytosol)
   Genes: 469590.5.peg.2092 or 469590.5.peg.32

56. isoheptadecanoyl-Phosphatidylglycerophosphate phosphohydrolase
   H2O + Phosphatidylglycerophosphate (15-methyl-hexadecanoyl, iso-C17) → Phosphatidylglycerol (15-methyl-hexadecanoyl, iso-C17) + phosphate  (cytosol)
   Genes: 469590.5.peg.34

57. isoheptadecanoyl-CDPdiacylglycerol-serine O-phosphatidyltransferase
   CDP-1,2-diisoheptadecanoylglycerol (15-methyl-hexadecanoyl, iso-C17) + L-serine → CMP + H+ + Phosphatidylserine (15-methyl-hexadecanoyl, iso-C17)  (cytosol)
   Genes: 469590.5.peg.4962

58. isoheptadecanoyl-phosphatidylserine decarboxylase
   H+ + Phosphatidylserine (15-methyl-hexadecanoyl, iso-C17) → CO2 + Phosphatidylethanolamine (15-methyl-hexadecanoyl, iso-C17)  (cytosol)
   Genes: 469590.5.peg.4963

59. isohexadecanoyl-1-acylglycerol-3-phosphate O-acyltransferase
   1-isohexadecanoyl-sn-glycerol 3-phosphate (14-methyl-pentadecanoyl, iso-C16) + fa6coa,Iso-C16:0 CoA Isohexadecanoyl-CoA → CoA + H+ + 1,2-diisohexadecanoyl-sn-glycerol 3-phosphate (14-methyl-pentadecanoyl, iso-C16)  (cytosol)
   Genes: 469590.5.peg.2090 or 469590.5.peg.958

60. isohexadecanoyl-phosphatidate cytidylyltransferase
   CTP + H+ + 1,2-diisohexadecanoyl-sn-glycerol 3-phosphate (14-methyl-pentadecanoyl, iso-C16) → CDP-1,2-diisohexadecanoylglycerol (14-methyl-pentadecanoyl, iso-C16) + Diphosphate  (cytosol)
   Genes: 469590.5.peg.2091 or 469590.5.peg.4145

61. isohexadecanoyl-CDPdiacylglycerolsn-glycerol-3-phosphate 3-phosphatidyltransferase
   CDP-1,2-diisohexadecanoylglycerol (14-methyl-pentadecanoyl, iso-C16) + Glycerol 3-phosphate → CMP + H+ + Phosphatidylglycerophosphate (14-methylpentadecanoyl, iso-C16)  (cytosol)
   Genes: 469590.5.peg.2092 or 469590.5.peg.32

62. isohexadecanoyl-Phosphatidylglycerophosphate phosphohydrolase
   H2O + Phosphatidylglycerophosphate (14-methylpentadecanoyl, iso-C16) → Phosphatidylglycerol (14-methylpentadecanoyl, iso-C16) + phosphate  (cytosol)
   Genes: 469590.5.peg.34

63. isohexadecanoyl-CDPdiacylglycerol-serine O-phosphatidyltransferase
   CDP-1,2-diisohexadecanoylglycerol (14-methyl-pentadecanoyl, iso-C16) + L-serine → CMP + H+ + Phosphatidylserine (14-methyl-pentadecanoyl, iso-C16)  (cytosol)
   Genes: 469590.5.peg.4962

64. isohexadecanoyl-phosphatidylserine decarboxylase
   H+ + Phosphatidylserine (14-methyl-pentadecanoyl, iso-C16) → CO2 + Phosphatidylethanolamine (14-methyl-pentadecanoyl, iso-C16)  (cytosol)
   Genes: 469590.5.peg.4963

65. anteisopentadecanoyl-1-acylglycerol-3-phosphate O-acyltransferase
   1-anteisopentadecanoyl-sn-glycerol 3-phosphate (12-methyl-tetradecanoyl, anteiso-C15) + fa4coa,Anteiso-C15:0 CoA Anteisopentadecanoyl-CoA → CoA + H+ + 1,2-dianteisopentadecanoyl-sn-glycerol 3-phosphate (12-methyl-tetradecanoyl, anteiso-C15)  (cytosol)
   Genes: 469590.5.peg.2090 or 469590.5.peg.958

66. anteisopentadecanoyl-phosphatidate cytidylyltransferase
   CTP + H+ + 1,2-dianteisopentadecanoyl-sn-glycerol 3-phosphate (12-methyl-tetradecanoyl, anteiso-C15) → CDP-1,2-dianteisopentadecanoylglycerol (12-methyl-tetradecanoyl, anteiso-C15) + Diphosphate  (cytosol)
   Genes: 469590.5.peg.2091 or 469590.5.peg.4145

67. anteisopentadecanoyl-CDPdiacylglycerolsn-glycerol-3-phosphate 3-phosphatidyltransferase
   CDP-1,2-dianteisopentadecanoylglycerol (12-methyl-tetradecanoyl, anteiso-C15) + Glycerol 3-phosphate → CMP + H+ + Phosphatidylglycerophosphate (12-methyl-tetradecanoyl, anteiso-C15)  (cytosol)
   Genes: 469590.5.peg.2092 or 469590.5.peg.32

68. anteisopentadecanoyl-Phosphatidylglycerophosphate phosphohydrolase
   H2O + Phosphatidylglycerophosphate (12-methyl-tetradecanoyl, anteiso-C15) → Phosphatidylglycerol (12-methyl-tetradecanoyl, anteiso-C15) + phosphate  (cytosol)
   Genes: 469590.5.peg.34

69. anteisopentadecanoyl-CDPdiacylglycerol-serine O-phosphatidyltransferase
   CDP-1,2-dianteisopentadecanoylglycerol (12-methyl-tetradecanoyl, anteiso-C15) + L-serine → CMP + H+ + Phosphatidylserine (12-methyl-tetradecanoyl, anteiso-C15)  (cytosol)
   Genes: 469590.5.peg.4962

70. anteisopentadecanoyl-phosphatidylserine decarboxylase
   H+ + Phosphatidylserine (12-methyl-tetradecanoyl, anteiso-C15) → CO2 + Phosphatidylethanolamine (12-methyl-tetradecanoyl, anteiso-C15)  (cytosol)
   Genes: 469590.5.peg.4963

71. anteisoheptadecanoyl-1-acylglycerol-3-phosphate O-acyltransferase
   1-anteisoheptadecanoyl-sn-glycerol 3-phosphate (14-methyl-hexadecanoyl, anteiso-C17) + fa12coa,Anteiso-C17:0 CoA Anteisoheptadecanoyl-CoA → CoA + 1,2-dianteisoheptadecanoyl-sn-glycerol 3-phosphate (14-methyl-hexadecanoyl, anteiso-C17)  (cytosol)
   Genes: 469590.5.peg.2090 or 469590.5.peg.958

72. anteisoheptadecanoyl-phosphatidate cytidylyltransferase
   CTP + H+ + 1,2-dianteisoheptadecanoyl-sn-glycerol 3-phosphate (14-methyl-hexadecanoyl, anteiso-C17) → CDP-1,2-dianteisoheptadecanoylglycerol (14-methyl-hexadecanoyl, anteiso-C17) + Diphosphate  (cytosol)
   Genes: 469590.5.peg.2091 or 469590.5.peg.4145

73. anteisoheptadecanoyl-CDPdiacylglycerolsn-glycerol-3-phosphate 3-phosphatidyltransferase
   CDP-1,2-dianteisoheptadecanoylglycerol (14-methyl-hexadecanoyl, anteiso-C17) + Glycerol 3-phosphate → CMP + H+ + Phosphatidylglycerophosphate (14-methyl-hexadecanoyl, anteiso-C17)  (cytosol)
   Genes: 469590.5.peg.2092 or 469590.5.peg.32

74. anteisoheptadecanoyl-Phosphatidylglycerophosphate phosphohydrolase
   H2O + Phosphatidylglycerophosphate (14-methyl-hexadecanoyl, anteiso-C17) → Phosphatidylglycerol (14-methyl-hexadecanoyl, anteiso-C17) + phosphate  (cytosol)
   Genes: 469590.5.peg.34

75. anteisoheptadecanoyl-CDPdiacylglycerol-serine O-phosphatidyltransferase
   CDP-1,2-dianteisoheptadecanoylglycerol (14-methyl-hexadecanoyl, anteiso-C17) + L-serine → CMP + H+ + Phosphatidylserine (14-methyl-hexadecanoyl, anteiso-C17)  (cytosol)
   Genes: 469590.5.peg.4962

76. anteisoheptadecanoyl-phosphatidylserine decarboxylase
   H+ + Phosphatidylserine (14-methyl-hexadecanoyl, anteiso-C17) → CO2 + Phosphatidylethanolamine (14-methyl-hexadecanoyl, anteiso-C17)  (cytosol)
   Genes: 469590.5.peg.4963

77. CDP-diacylglycerol synthetase (n-C12:0), EC 2.7.7.41
   CTP + H+ + 1,2-didodecanoyl-sn-glycerol 3-phosphate → CDP-1,2-didodecanoylglycerol + Diphosphate  (cytosol)
   Genes: 469590.5.peg.2091 or 469590.5.peg.4145

78. Phosphatidylglycerol synthase (n-C12:0), EC 2.7.8.5
   CDP-1,2-didodecanoylglycerol + Glycerol 3-phosphate → CMP + H+ + Phosphatidylglycerophosphate (didodecanoyl, n-C12:0)  (cytosol)
   Genes: 469590.5.peg.2092 or 469590.5.peg.32

79. phosphatidylglycerol phosphate phosphatase (n-C14:0), EC 3.1.3.27
   H2O + Phosphatidylglycerophosphate (didodecanoyl, n-C12:0) → Phosphatidylglycerol (didodecanoyl, n-C12:0) + phosphate  (cytosol)
   Genes: 469590.5.peg.34

80. Phosphatidylserine syntase (n-C12:0), EC 2.7.8.8
   CDP-1,2-didodecanoylglycerol + L-serine → CMP + H+ + phosphatidylserine (didodecanoyl, n-C12:0)  (cytosol)
   Genes: 469590.5.peg.4962

81. Phosphatidylserine decarboxylase (n-C12:0), EC 4.1.1.65
   H+ + phosphatidylserine (didodecanoyl, n-C12:0) → CO2 + phosphatidylethanolamine (didodecanoyl, n-C12:0)  (cytosol)
   Genes: 469590.5.peg.4963

82. 1-tetradecanoyl-sn-glycerol 3-phosphate O-acyltransferase (n-C14:0), EC 2.3.1.51
   1-tetradecanoyl-sn-glycerol 3-phosphate + Myristoyl-ACP (n-C14:0ACP) → acyl carrier protein + 1,2-ditetradecanoyl-sn-glycerol 3-phosphate  (cytosol)
   Genes: 469590.5.peg.2090 or 469590.5.peg.958

83. 1-tetradec-7-enoyl-sn-glycerol 3-phosphate O-acyltransferase (n-C14:1), EC 2.3.1.51
   1-tetradec-7-enoyl-sn-glycerol 3-phosphate + cis-tetradec-7-enoyl-[acyl-carrier protein] (n-C14:1) → acyl carrier protein + 1,2-ditetradec-7-enoyl-sn-glycerol 3-phosphate  (cytosol)
   Genes: 469590.5.peg.2090 or 469590.5.peg.958

84. CDP-diacylglycerol synthetase (n-C14:1), EC 2.7.7.41
   CTP + H+ + 1,2-ditetradec-7-enoyl-sn-glycerol 3-phosphate → CDP-1,2-ditetradec-7-enoylglycerol + Diphosphate  (cytosol)
   Genes: 469590.5.peg.2091 or 469590.5.peg.4145

85. Phosphatidylglycerol synthase (n-C14:1)
   CDP-1,2-ditetradec-7-enoylglycerol + Glycerol 3-phosphate → CMP + H+ + Phosphatidylglycerophosphate (ditetradec-7-enoyl, n-C14:1)  (cytosol)
   Genes: 469590.5.peg.2092 or 469590.5.peg.32

86. phosphatidylglycerol phosphate phosphatase (n-C14:1)
   H2O + Phosphatidylglycerophosphate (ditetradec-7-enoyl, n-C14:1) → Phosphatidylglycerol (ditetradec-7-enoyl, n-C14:1) + phosphate  (cytosol)
   Genes: 469590.5.peg.34

87. Phosphatidylserine syntase (n-C14:1)
   CDP-1,2-ditetradec-7-enoylglycerol + L-serine → CMP + H+ + phosphatidylserine (ditetradec-7-enoyl, n-C14:1)  (cytosol)
   Genes: 469590.5.peg.4962

88. Phosphatidylserine decarboxylase (n-C14:1)
   H+ + phosphatidylserine (ditetradec-7-enoyl, n-C14:1) → CO2 + phosphatidylethanolamine (ditetradec-7-enoyl, n-C14:1)  (cytosol)
   Genes: 469590.5.peg.4963

89. 1-hexadecanoyl-sn-glycerol 3-phosphate O-acyltransferase (n-C16:0), EC 2.3.1.51
   1-hexadecanoyl-sn-glycerol 3-phosphate + Palmitoyl-ACP (n-C16:0ACP) → acyl carrier protein + 1,2-dihexadecanoyl-sn-glycerol 3-phosphate  (cytosol)
   Genes: 469590.5.peg.2090 or 469590.5.peg.958

90. 1-hexadec-7-enoyl-sn-glycerol 3-phosphate O-acyltransferase (n-C16:1), EC 2.3.1.51
   1-hexadec-9-enoyl-sn-glycerol 3-phosphate + cis-hexadec-9-enoyl-[acyl-carrier protein] (n-C16:1) → acyl carrier protein + 1,2-dihexadec-9-enoyl-sn-glycerol 3-phosphate  (cytosol)
   Genes: 469590.5.peg.2090 or 469590.5.peg.958

91. CDP-diacylglycerol synthetase (n-C16:1), EC 2.7.7.41
   CTP + H+ + 1,2-dihexadec-9-enoyl-sn-glycerol 3-phosphate → CDP-1,2-dihexadec-9-enoylglycerol + Diphosphate  (cytosol)
   Genes: 469590.5.peg.2091 or 469590.5.peg.4145

92. Phosphatidylglycerol synthase (n-C16:1), EC 2.7.8.5
   CDP-1,2-dihexadec-9-enoylglycerol + Glycerol 3-phosphate → CMP + H+ + Phosphatidylglycerophosphate (dihexadec-9-enoyl, n-C16:1)  (cytosol)
   Genes: 469590.5.peg.2092 or 469590.5.peg.32

93. phosphatidylglycerol phosphate phosphatase (n-C16:1), EC 3.1.3.27
   H2O + Phosphatidylglycerophosphate (dihexadec-9-enoyl, n-C16:1) → Phosphatidylglycerol (dihexadec-9-enoyl, n-C16:1) + phosphate  (cytosol)
   Genes: 469590.5.peg.34

94. Phosphatidylserine syntase (n-C16:1), EC 2.7.8.8
   CDP-1,2-dihexadec-9-enoylglycerol + L-serine → CMP + H+ + phosphatidylserine (dihexadec-9-enoyl, n-C16:1)  (cytosol)
   Genes: 469590.5.peg.4962

95. Phosphatidylserine decarboxylase (n-C16:1), EC 4.1.1.65
   H+ + phosphatidylserine (dihexadec-9-enoyl, n-C16:1) → CO2 + phosphatidylethanolamine (dihexadec-9enoyl, n-C16:1)  (cytosol)
   Genes: 469590.5.peg.4963

96. 1-octadecanoyl-sn-glycerol 3-phosphate O-acyltransferase (n-C18:0), EC 2.3.1.51
   1-octadecanoyl-sn-glycerol 3-phosphate + Octadecanoyl-ACP (n-C18:0ACP) → acyl carrier protein + 1,2-dioctadecanoyl-sn-glycerol 3-phosphate  (cytosol)
   Genes: 469590.5.peg.2090 or 469590.5.peg.958

97. 1-octadec-7-enoyl-sn-glycerol 3-phosphate O-acyltransferase (n-C18:1), EC 2.3.1.51
   1-octadec-11-enoyl-sn-glycerol 3-phosphate + cis-octadec-11-enoyl-[acyl-carrier protein] (n-C18:1) → acyl carrier protein + 1,2-dioctadec-11-enoyl-sn-glycerol 3-phosphate  (cytosol)
   Genes: 469590.5.peg.2090 or 469590.5.peg.958

98. CDP-diacylglycerol synthetase (n-C18:1), EC 2.7.7.41
   CTP + H+ + 1,2-dioctadec-11-enoyl-sn-glycerol 3-phosphate → CDP-1,2-dioctadec-11-enoylglycerol + Diphosphate  (cytosol)
   Genes: 469590.5.peg.2091 or 469590.5.peg.4145

99. Phosphatidylglycerol synthase (n-C18:1), EC 2.7.8.5
   CDP-1,2-dioctadec-11-enoylglycerol + Glycerol 3-phosphate → CMP + H+ + Phosphatidylglycerophosphate (dioctadec-11-enoyl, n-C18:1)  (cytosol)
   Genes: 469590.5.peg.2092 or 469590.5.peg.32

100. phosphatidylglycerol phosphate phosphatase (n-C18:1), EC 3.1.3.27
   H2O + Phosphatidylglycerophosphate (dioctadec-11-enoyl, n-C18:1) → Phosphatidylglycerol (dioctadec-11-enoyl, n-C18:1) + phosphate  (cytosol)
   Genes: 469590.5.peg.34

101. Phosphatidylserine syntase (n-C18:1), EC 2.7.8.8
   CDP-1,2-dioctadec-11-enoylglycerol + L-serine → CMP + H+ + phosphatidylserine (dioctadec-11-enoyl, n-C18:1)  (cytosol)
   Genes: 469590.5.peg.4962

102. Phosphatidylserine decarboxylase (n-C18:1), EC 4.1.1.65
   H+ + phosphatidylserine (dioctadec-11-enoyl, n-C18:1) → CO2 + phosphatidylethanolamine (dioctadec-11-enoyl, n-C18:1)  (cytosol)
   Genes: 469590.5.peg.4963

103. Glycerophosphodiester Phosphodiesterase (Glycerophosphocholine), EC 3.1.4.2, 3.1.4.46
   sn-Glycero-3-phosphocholine + H2O → Choline + Glycerol 3-phosphate + H+  (cytosol)
   Genes: 469590.5.peg.1109 or (469590.5.peg.1238 and 469590.5.peg.2626) or 469590.5.peg.2632 or (469590.5.peg.2899 and 469590.5.peg.2900) or 469590.5.peg.3606 or 469590.5.peg.3780 or 469590.5.peg.994

104. Glycerol-3-Phosphate Dehydrogenase (NAD), EC 1.1.1.8, 1.1.1.94
   Glycerol 3-phosphate + NAD+ ⇌ Dihydroxyacetone phosphate + H+ + NADH  (cytosol)
   Genes: 469590.5.peg.3124

105. Alkaline Phosphatase, EC 3.1.3, 3.1.3.1, 3.1.3.2
   Dihydroxyacetone phosphate + H2O → glycerone + phosphate  (cytosol)
   Genes: 469590.5.peg.1344 or 469590.5.peg.2012 or 469590.5.peg.3476

106. glycerol-3-phosphate dehydrogenase (NADP), EC 1.1.1.94
   Glycerol 3-phosphate + NADP+ ⇌ Dihydroxyacetone phosphate + H+ + NADPH  (cytosol)
   Genes: 469590.5.peg.3124

107. Glycerophosphodiester phosphodiesterase (Glycerophosphoethanolamine), EC 3.1.4.2, 3.1.4.46
   sn-Glycero-3-phosphoethanolamine + H2O → Ethanolamine + Glycerol 3-phosphate + H+  (cytosol)
   Genes: 469590.5.peg.1109 or (469590.5.peg.1238 and 469590.5.peg.2626) or 469590.5.peg.2632 or (469590.5.peg.2899 and 469590.5.peg.2900) or 469590.5.peg.3606 or 469590.5.peg.3780 or 469590.5.peg.994

108. Glycerophosphodiester phosphodiesterase (Glycerophosphoglycerol), EC 3.1.4.46
   Glycerophosphoglycerol + H2O → Glycerol 3-phosphate + Glycerol + H+  (cytosol)
   Genes: 469590.5.peg.1109 or (469590.5.peg.1238 and 469590.5.peg.2626) or 469590.5.peg.2632 or (469590.5.peg.2899 and 469590.5.peg.2900) or 469590.5.peg.3606 or 469590.5.peg.3780 or 469590.5.peg.994

Genes: 469590.5.peg.4561, 469590.5.peg.2090, 469590.5.peg.958, 469590.5.peg.1344, 469590.5.peg.2012, 469590.5.peg.3476, 469590.5.peg.3219, 469590.5.peg.4111, 469590.5.peg.2091, 469590.5.peg.4145, 469590.5.peg.3124, 469590.5.peg.1109, 469590.5.peg.1238, 469590.5.peg.2626, 469590.5.peg.2632, 469590.5.peg.2899, 469590.5.peg.2900, 469590.5.peg.3606, 469590.5.peg.3780, 469590.5.peg.994, 469590.5.peg.34, 469590.5.peg.2092, 469590.5.peg.32, 469590.5.peg.4963, 469590.5.peg.4962